One subsystem of Path2Models BMID000000141121, a genome-scale metabolic model of Klebsiella variicola (strain At-22): 3 reactions and 8 genes.
The model assigns no subsystems; reactions are grouped by the KEGG pathway of their KEGG reaction, so a group may be only a fragment of its pathway. Arrows are two-way because the pipeline did not curate directions.

- 2-oxoglutarate + L-tyrosine zwitterion <=> 3-(4-hydroxyphenyl)pyruvate + L-glutamate in the intracellular. L-tyrosine:2-oxoglutarate aminotransferase (EC 2.6.1.1, 2.6.1.5, 2.6.1.57, 2.6.1.9), encoded by Kvar_1674 or Kvar_3162 or Kvar_3421 or Kvar_4111 or Kvar_1578 or Kvar_2936 or Kvar_4807. KEGG R00734.
- H(+) + H2O + dioxygen + L-tyrosine zwitterion <=> H(+) + NH4(+) + 3-(4-hydroxyphenyl)pyruvate + hydrogen peroxide in the intracellular. L-Tyrosine:oxygen oxidoreductase (deaminating) (EC 1.4.3.2), encoded by Kvar_1578 or Kvar_1674 or Kvar_2936 or Kvar_3162 or Kvar_3421 or Kvar_4111 or Kvar_4807. KEGG R00729.
- H2O + dopamine + dioxygen <=> 3,4-dihydroxyphenylacetaldehyde + NH4(+) + hydrogen peroxide in the intracellular. 4-(2-Aminoethyl)-1,2-benzenediol:oxygen oxidoreductase(deaminating)(flavin-containing) (EC 1.4.3.21, 1.4.3.4, 1.4.3.6, 1.4.9.2), encoded by Kvar_2900. KEGG R04300.

Subsystem: Isoquinoline alkaloid biosynthesis